Transport, Outer Membrane Porin in Escherichia coli str. K-12 substr. MG1655 (part 2 of 2)
Subsystem of eco_can_v1 (matthewmoore1/Limonene-Project), a genome-scale metabolic model of Escherichia coli str. K-12 substr. MG1655. It holds 268 reactions and 7 genes.
The model file names no subsystems; reactions are grouped by the subsystem or pathway that their identifiers have in BiGG, VMH, KEGG or MetaCyc, so a group may be only a fragment of its pathway.

133. Glycerol-3-phosphate transport via diffusion (extracellular to periplasm)
   Glycerol 3-phosphate [extracellular] <-> Glycerol 3-phosphate [periplasm]
   Genes: phoE [b0241] or ompF [b0929] or ompN [b1377] or ompC [b2215]

134. D-glycerate transport via diffusion (extracellular to periplasm)
   (R)-Glycerate [extracellular] <-> (R)-Glycerate [periplasm]
   Genes: phoE [b0241] or ompF [b0929] or ompN [b1377] or ompC [b2215]

135. glycolate transport via diffusion (extracellular to periplasm)
   Glycolate [extracellular] <-> Glycolate [periplasm]
   Genes: phoE [b0241] or ompF [b0929] or ompN [b1377] or ompC [b2215]

136. glycerol transport via diffusion (extracellular to periplasm)
   Glycerol [extracellular] <-> Glycerol [periplasm]
   Genes: phoE [b0241] or ompF [b0929] or ompN [b1377] or ompC [b2215]

137. Glycine transport via diffusion (extracellular to periplasm)
   Glycine [extracellular] <-> Glycine [periplasm]
   Genes: phoE [b0241] or ompF [b0929] or ompN [b1377] or ompC [b2215]

138. GMP transport via diffusion (extracellular to periplasm)
   GMP [extracellular] <-> GMP [periplasm]
   Genes: ompN [b1377] or ompC [b2215] or phoE [b0241] or ompF [b0929]

139. guanosine transport via diffusion (extracellular to periplasm)
   Guanosine [extracellular] <-> Guanosine [periplasm]
   Genes: phoE [b0241] or ompF [b0929] or ompN [b1377] or ompC [b2215]

140. glutathione (ox) transport via diffusion (extracellular to periplasm)
   Oxidized glutathione [extracellular] <-> Oxidized glutathione [periplasm]
   Genes: phoE [b0241] or ompF [b0929] or ompN [b1377] or ompC [b2215]

141. glutathione transport via diffusion (extracellular to periplasm)
   Reduced glutathione [extracellular] <-> Reduced glutathione [periplasm]
   Genes: phoE [b0241] or ompF [b0929] or ompN [b1377] or ompC [b2215]

142. GTP transport via diffusion (extracellular to periplasm)
   GTP [extracellular] <-> GTP [periplasm]
   Genes: phoE [b0241] or ompF [b0929] or ompN [b1377] or ompC [b2215]

143. hydrogen peroxide transport via diffusion (external)
   Hydrogen peroxide [extracellular] <-> Hydrogen peroxide [periplasm]
   Genes: phoE [b0241] or ompF [b0929] or ompN [b1377] or ompC [b2215]

144. H2O transport via diffusion (extracellular to periplasm)
   H2O [extracellular] <-> H2O [periplasm]
   Genes: ompA [b0957] or ompL [b3875] or ompC [b2215] or phoE [b0241] or ompG [b1319] or ompN [b1377] or ompF [b0929] (can also be spontaneous)

145. h2s transport via diffusion (extracellular to periplasm)
   Hydrogen sulfide [extracellular] <-> Hydrogen sulfide [periplasm]
   Genes: phoE [b0241] or ompF [b0929] or ompN [b1377] or ompC [b2215]

146. hydrogen transport via diffusion (extracellular to periplasm)
   H2 [extracellular] <-> H2 [periplasm]
   Genes: phoE [b0241] or ompF [b0929] or ompN [b1377] or ompC [b2215]

147. 3-hydroxycinnamic acid transport via diffusion (extracellular to periplasm)
   3-hydroxycinnamic acid [extracellular] <-> 3-hydroxycinnamic acid [periplasm]
   Genes: phoE [b0241] or ompF [b0929] or ompN [b1377] or ompC [b2215]

148. mercury (Hg+2) transport via diffusion (extracellular to periplasm)
   Hg2+ [extracellular] <-> Hg2+ [periplasm]
   Genes: phoE [b0241] or ompF [b0929] or ompN [b1377] or ompC [b2215]

149. L-histidine transport via diffusion (extracellular to periplasm)
   L-Histidine [extracellular] <-> L-Histidine [periplasm]
   Genes: phoE [b0241] or ompF [b0929] or ompN [b1377] or ompC [b2215]

150. L-homoserine transport via diffusion (extracellular to periplasm)
   L-Homoserine [extracellular] <-> L-Homoserine [periplasm]
   Genes: phoE [b0241] or ompF [b0929] or ompN [b1377] or ompC [b2215]

151. 3-(3-hydroxyphenyl)propionate transport via diffusion (extracellular to periplasm)
   3-(3-hydroxy-phenyl)propionate [extracellular] <-> 3-(3-hydroxy-phenyl)propionate [periplasm]
   Genes: ompF [b0929] or ompN [b1377] or ompC [b2215] or phoE [b0241]

152. Hexanoate transport via diffusion (extracellular to periplasm)
   Hexanoate (n-C6:0) [extracellular] <-> Hexanoate (n-C6:0) [periplasm]
   Genes: ompC [b2215] or phoE [b0241] or ompF [b0929] or ompN [b1377]

153. Hypoxanthine transport via diffusion (extracellular to periplasm)
   Hypoxanthine [extracellular] <-> Hypoxanthine [periplasm]
   Genes: phoE [b0241] or ompF [b0929] or ompN [b1377] or ompC [b2215]

154. proton transport via diffusion (extracellular to periplasm)
   H+ [extracellular] <-> H+ [periplasm]
   Genes: ompF [b0929] or ompN [b1377] or ompC [b2215] or phoE [b0241]

155. L-idonate transport via diffusion (extracellular to periplasm)
   L-Idonate [extracellular] <-> L-Idonate [periplasm]
   Genes: phoE [b0241] or ompF [b0929] or ompN [b1377] or ompC [b2215]

156. L-isoleucine transport via diffusion (extracellular to periplasm)
   L-Isoleucine [extracellular] <-> L-Isoleucine [periplasm]
   Genes: phoE [b0241] or ompF [b0929] or ompN [b1377] or ompC [b2215]

157. IMP transport via diffusion (extracellular to periplasm)
   IMP [extracellular] <-> IMP [periplasm]
   Genes: phoE [b0241] or ompF [b0929] or ompN [b1377] or ompC [b2215]

158. Indole transport via diffusion (extracellular to periplasm)
   Indole [extracellular] <-> Indole [periplasm]
   Genes: phoE [b0241] or ompF [b0929] or ompN [b1377] or ompC [b2215]

159. inositol transport via diffusion (extracellular to periplasm)
   myo-Inositol [extracellular] <-> myo-Inositol [periplasm]
   Genes: phoE [b0241] or ompF [b0929] or ompN [b1377] or ompC [b2215]

160. isethionate transport via diffusion (extracellular to periplasm)
   Isethionic acid [extracellular] <-> Isethionic acid [periplasm]
   Genes: phoE [b0241] or ompF [b0929] or ompN [b1377] or ompC [b2215]

161. potassium transport via diffusion (extracellular to periplasm)
   potassium [extracellular] <-> potassium [periplasm]
   Genes: phoE [b0241] or ompF [b0929] or ompN [b1377] or ompC [b2215]

162. L-alanyl-D-glutamate transport via diffusion (extracellular to periplasm)
   L-alanine-D-glutamate [extracellular] <-> L-alanine-D-glutamate [periplasm]
   Genes: ompC [b2215] or ompN [b1377] or phoE [b0241] or ompF [b0929]

163. L-alanyl-L-glutamate transport via diffusion (extracellular to periplasm)
   L-alanine-L-glutamate [extracellular] <-> L-alanine-L-glutamate [periplasm]
   Genes: ompC [b2215] or ompN [b1377] or phoE [b0241] or ompF [b0929]

164. Lactose transport via diffusion (extracellular to periplasm)
   Lactose [extracellular] <-> Lactose [periplasm]
   Genes: phoE [b0241] or ompF [b0929] or ompN [b1377] or ompC [b2215]

165. L-leucine transport via diffusion (extracellular to periplasm)
   L-Leucine [extracellular] <-> L-Leucine [periplasm]
   Genes: phoE [b0241] or ompF [b0929] or ompN [b1377] or ompC [b2215]

166. lipoate transport via diffusion (extracellular to periplasm)
   Lipoate [extracellular] <-> Lipoate [periplasm]
   Genes: ompN [b1377] or ompC [b2215] or ompF [b0929] or phoE [b0241]

167. L-lysine transport via diffusion (extracellular to periplasm)
   L-Lysine [extracellular] <-> L-Lysine [periplasm]
   Genes: phoE [b0241] or ompF [b0929] or ompN [b1377] or ompC [b2215]

168. L-Lyxose transport via diffusion (extracellular to periplasm)
   L-Lyxose [extracellular] <-> L-Lyxose [periplasm]
   Genes: phoE [b0241] or ompF [b0929] or ompN [b1377] or ompC [b2215]

169. D-Malate transport via diffusion (extracellular to periplasm)
   D-Malate [extracellular] <-> D-Malate [periplasm]
   Genes: ompC [b2215] or ompN [b1377] or phoE [b0241] or ompF [b0929]

170. Malate transport via diffusion (extracellular to periplasm)
   L-Malate [extracellular] <-> L-Malate [periplasm]
   Genes: phoE [b0241] or ompF [b0929] or ompN [b1377] or ompC [b2215]

171. Mannose 6-phosphate transport via diffusion (extracellular to periplasm)
   D-Mannose 6-phosphate [extracellular] <-> D-Mannose 6-phosphate [periplasm]
   Genes: phoE [b0241] or ompF [b0929] or ompN [b1377] or ompC [b2215]

172. 2-O-alpha-mannosyl-D-glycerate transport via diffusion (extracellular to periplasm)
   2(alpha-D-Mannosyl)-D-glycerate [extracellular] <-> 2(alpha-D-Mannosyl)-D-glycerate [periplasm]
   Genes: phoE [b0241] or ompF [b0929] or ompN [b1377] or ompC [b2215]

173. D-mannose transport via diffusion (extracellular to periplasm)
   D-Mannose [extracellular] <-> D-Mannose [periplasm]
   Genes: phoE [b0241] or ompF [b0929] or ompN [b1377] or ompC [b2215]

174. melibiose transport via diffusion (extracellular to periplasm)
   Melibiose [extracellular] <-> Melibiose [periplasm]
   Genes: phoE [b0241] or ompF [b0929] or ompN [b1377] or ompC [b2215]

175. Methanol transport via diffusion (extracellular to periplasm)
   Methanol [extracellular] <-> Methanol [periplasm]
   Genes: ompN [b1377] or ompF [b0929] or ompC [b2215] or phoE [b0241]

176. D-methionine transport via diffusion (extracellular to periplasm)
   D-Methionine [extracellular] <-> D-Methionine [periplasm]
   Genes: phoE [b0241] or ompF [b0929] or ompN [b1377] or ompC [b2215]

177. L-methionine S-oxide diffusion (extracellular)
   L-Methionine Sulfoxide [extracellular] <-> L-Methionine Sulfoxide [periplasm]
   Genes: phoE [b0241] or ompF [b0929] or ompN [b1377] or ompC [b2215]

178. L-methionine R-oxide diffusion (extracellular)
   L-methionine-R-sulfoxide [extracellular] <-> L-methionine-R-sulfoxide [periplasm]
   Genes: phoE [b0241] or ompF [b0929] or ompN [b1377] or ompC [b2215]

179. L-methionine transport via diffusion (extracellular to periplasm)
   L-Methionine [extracellular] <-> L-Methionine [periplasm]
   Genes: phoE [b0241] or ompF [b0929] or ompN [b1377] or ompC [b2215]

180. magnesium (Mg+2) transport via diffusion (extracellular to periplasm)
   magnesium [extracellular] <-> magnesium [periplasm]
   Genes: phoE [b0241] or ompF [b0929] or ompN [b1377] or ompC [b2215]

181. Minocycline transport via diffusion (extracellular to periplasm)
   minocycline [extracellular] <-> minocycline [periplasm]
   Genes: ompN [b1377] or ompC [b2215] or ompF [b0929] or phoE [b0241]

182. S-methyl-L-methionine transport via diffusion (extracellular to periplasm)
   S-Methyl-L-methionine [extracellular] <-> S-Methyl-L-methionine [periplasm]
   Genes: phoE [b0241] or ompF [b0929] or ompN [b1377] or ompC [b2215]

183. mannitol transport via diffusion (extracellular to periplasm)
   D-Mannitol [extracellular] <-> D-Mannitol [periplasm]
   Genes: phoE [b0241] or ompF [b0929] or ompN [b1377] or ompC [b2215]

184. Manganese (Mn+2) transport via diffusion (extracellular to periplasm)
   Mn2+ [extracellular] <-> Mn2+ [periplasm]
   Genes: phoE [b0241] or ompF [b0929] or ompN [b1377] or ompC [b2215]

185. molybdate transport via diffusion (extracellular to periplasm)
   Molybdate [extracellular] <-> Molybdate [periplasm]
   Genes: phoE [b0241] or ompF [b0929] or ompN [b1377] or ompC [b2215]

186. methanesulfonate transport via diffusion (extracellular to periplasm)
   methanesulfonate [extracellular] <-> methanesulfonate [periplasm]
   Genes: phoE [b0241] or ompF [b0929] or ompN [b1377] or ompC [b2215]

187. nitrious oxide transport via diffusion (extracellular to periplasm)
   Nitrous oxide [extracellular] <-> Nitrous oxide [periplasm]
   Genes: phoE [b0241] or ompF [b0929] or ompN [b1377] or ompC [b2215]

188. Nicotinic acid transport via diffusion (extracellular to periplasm)
   Nicotinate [extracellular] <-> Nicotinate [periplasm]
   Genes: phoE [b0241] or ompF [b0929] or ompN [b1377] or ompC [b2215]

189. sodium transport via diffusion (extracellular to periplasm)
   Sodium [extracellular] <-> Sodium [periplasm]
   Genes: phoE [b0241] or ompF [b0929] or ompN [b1377] or ompC [b2215]

190. ammonia transport via diffusion (extracellular to periplasm)
   Ammonium [extracellular] <-> Ammonium [periplasm]
   Genes: phoE [b0241] or ompF [b0929] or ompN [b1377] or ompC [b2215]

191. nickel transport via diffusion (extracellular to periplasm)
   nickel [extracellular] <-> nickel [periplasm]
   Genes: phoE [b0241] or ompF [b0929] or ompN [b1377] or ompC [b2215]

192. NMN transport via diffusion (extracellular to periplasm)
   NMN [extracellular] <-> NMN [periplasm]
   Genes: phoE [b0241] or ompF [b0929] or ompN [b1377] or ompC [b2215]

193. nitrite transport via diffusion (extracellular to periplasm)
   Nitrite [extracellular] <-> Nitrite [periplasm]
   Genes: phoE [b0241] or ompF [b0929] or ompN [b1377] or ompC [b2215]

194. nitrate transport via diffusion (extracellular to periplasm)
   Nitrate [extracellular] <-> Nitrate [periplasm]
   Genes: ompN [b1377] or phoE [b0241] or ompF [b0929] or ompC [b2215]

195. nitric oxide transport via diffusion (extracellular to periplasm)
   Nitric oxide [extracellular] <-> Nitric oxide [periplasm]
   Genes: phoE [b0241] or ompF [b0929] or ompN [b1377] or ompC [b2215]

196. superoxide anion transport via diffusion (extracellular to periplasm)
   Superoxide anion [extracellular] <-> Superoxide anion [periplasm]
   Genes: ompN [b1377] or ompC [b2215] or phoE [b0241] or ompF [b0929]

197. oxygen transport via diffusion (extracellular to periplasm)
   O2 [extracellular] <-> O2 [periplasm]
   Genes: phoE [b0241] or ompF [b0929] or ompN [b1377] or ompC [b2215]

198. Octanoate transport via diffusion (extracellular to periplasm)
   octanoate (n-C8:0) [extracellular] <-> octanoate (n-C8:0) [periplasm]
   Genes: phoE [b0241] or ompF [b0929] or ompN [b1377] or ompC [b2215]

199. ornithine transport via diffusion (extracellular to periplasm)
   Ornithine [extracellular] <-> Ornithine [periplasm]
   Genes: phoE [b0241] or ompF [b0929] or ompN [b1377] or ompC [b2215]

200. Orotate transport via diffusion (extracellular to periplasm)
   Orotate [extracellular] <-> Orotate [periplasm]
   Genes: ompC [b2215] or ompN [b1377] or ompF [b0929] or phoE [b0241]

201. phenethylacetaldehyde transport via diffusion (extracellular to periplasm)
   Phenylacetaldehyde [extracellular] <-> Phenylacetaldehyde [periplasm]
   Genes: phoE [b0241] or ompF [b0929] or ompN [b1377] or ompC [b2215]

202. phenethylamine transport via diffusion (extracellular to periplasm)
   Phenethylamine [extracellular] <-> Phenethylamine [periplasm]
   Genes: phoE [b0241] or ompF [b0929] or ompN [b1377] or ompC [b2215]

203. L-phenylalanine transport via diffusion (extracellular to periplasm)
   L-Phenylalanine [extracellular] <-> L-Phenylalanine [periplasm]
   Genes: phoE [b0241] or ompF [b0929] or ompN [b1377] or ompC [b2215]

204. phosphate transport via diffusion (extracellular to periplasm)
   Phosphate [extracellular] <-> Phosphate [periplasm]
   Genes: phoE [b0241] or ompF [b0929] or ompN [b1377] or ompC [b2215]

205. Pantothenate transport via diffusion (extracellular to periplasm)
   (R)-Pantothenate [extracellular] <-> (R)-Pantothenate [periplasm]
   Genes: phoE [b0241] or ompF [b0929] or ompN [b1377] or ompC [b2215]

206. propanal transport via diffusion (extracellular to periplasm)
   Propanal [extracellular] <-> Propanal [periplasm]
   Genes: phoE [b0241] or ompF [b0929] or ompN [b1377] or ompC [b2215]

207. propionate transport via diffusion
   Propionate (n-C3:0) [extracellular] <-> Propionate (n-C3:0) [periplasm]
   Genes: ompN [b1377] or ompF [b0929] or ompC [b2215] or phoE [b0241]

208. 3-phenylpropionate transport via diffusion (extracellular to periplasm)
   Phenylpropanoate [extracellular] <-> Phenylpropanoate [periplasm]
   Genes: phoE [b0241] or ompF [b0929] or ompN [b1377] or ompC [b2215]

209. Phosphonate transport via diffusion (extracellular to periplasm)
   Phosphonate [extracellular] <-> Phosphonate [periplasm]
   Genes: phoE [b0241] or ompF [b0929] or ompN [b1377] or ompC [b2215]

210. L-Prolinylglycine transport via diffusion (extracellular to periplasm)
   L-Prolinylglycine [extracellular] <-> L-Prolinylglycine [periplasm]
   Genes: phoE [b0241] or ompF [b0929] or ompN [b1377] or ompC [b2215]

211. L-proline transport via diffusion (extracellular to periplasm)
   L-Proline [extracellular] <-> L-Proline [periplasm]
   Genes: ompN [b1377] or ompC [b2215] or phoE [b0241] or ompF [b0929]

212. psicoselysine transporter via diffusion (extracellular)
   psicoselysine [extracellular] <-> psicoselysine [periplasm]
   Genes: ompC [b2215] or ompN [b1377] or phoE [b0241] or ompF [b0929]

213. phospho-L-serine transport via diffusion (extracellular to periplasm)
   O-Phospho-L-serine [extracellular] <-> O-Phospho-L-serine [periplasm]
   Genes: phoE [b0241] or ompF [b0929] or ompN [b1377] or ompC [b2215]

214. putrescine transport via diffusion (extracellular to periplasm)
   Putrescine [extracellular] <-> Putrescine [periplasm]
   Genes: phoE [b0241] or ompF [b0929] or ompN [b1377] or ompC [b2215]

215. pyridoxamine transport via diffusion (extracellular)
   Pyridoxamine [extracellular] <-> Pyridoxamine [periplasm]
   Genes: ompC [b2215] or ompF [b0929] or ompN [b1377] or phoE [b0241]

216. pyridoxine transport via diffusion (extracellular)
   Pyridoxine [extracellular] <-> Pyridoxine [periplasm]
   Genes: ompC [b2215] or ompF [b0929] or ompN [b1377] or phoE [b0241]

217. pyridoxal transport via diffusion (extracellular)
   Pyridoxal [extracellular] <-> Pyridoxal [periplasm]
   Genes: ompC [b2215] or ompF [b0929] or ompN [b1377] or phoE [b0241]

218. pyruvate transport via diffusion (extracellular to periplasm)
   Pyruvate [extracellular] <-> Pyruvate [periplasm]
   Genes: phoE [b0241] or ompF [b0929] or ompN [b1377] or ompC [b2215]

219. Quinate transport via diffusion (extracellular to periplasm)
   Quinate [extracellular] <-> Quinate [periplasm]
   Genes: ompC [b2215] or ompN [b1377] or phoE [b0241] or ompF [b0929]

220. Ribose 5-phosphate transport via diffusion (extracellular to periplasm)
   alpha-D-Ribose 5-phosphate [extracellular] <-> alpha-D-Ribose 5-phosphate [periplasm]
   Genes: phoE [b0241] or ompF [b0929] or ompN [b1377] or ompC [b2215]

221. ribose transport via diffusion (extracellular to periplasm)
   D-Ribose [extracellular] <-> D-Ribose [periplasm]
   Genes: phoE [b0241] or ompF [b0929] or ompN [b1377] or ompC [b2215]

222. L-rhamnose transport via diffusion (extracellular to periplasm)
   L-Rhamnose [extracellular] <-> L-Rhamnose [periplasm]
   Genes: ompC [b2215] or phoE [b0241] or ompF [b0929] or ompN [b1377]

223. D-sorbitol transport via diffusion (extracellular to periplasm)
   D-Sorbitol [extracellular] <-> D-Sorbitol [periplasm]
   Genes: phoE [b0241] or ompF [b0929] or ompN [b1377] or ompC [b2215]

224. selenate transport via diffusion (extracellular to periplasm)
   Selenate [extracellular] <-> Selenate [periplasm]
   Genes: ompN [b1377] or ompF [b0929] or ompC [b2215] or phoE [b0241]

225. L-serine transport via diffusion (extracellular to periplasm)
   L-Serine [extracellular] <-> L-Serine [periplasm]
   Genes: phoE [b0241] or ompF [b0929] or ompN [b1377] or ompC [b2215]

226. shikimate transport via diffusion (extracellular to periplasm)
   Shikimate [extracellular] <-> Shikimate [periplasm]
   Genes: phoE [b0241] or ompF [b0929] or ompN [b1377] or ompC [b2215]

227. selenite transport via diffusion (extracellular to periplasm)
   selenite [extracellular] <-> selenite [periplasm]
   Genes: ompN [b1377] or ompF [b0929] or ompC [b2215] or phoE [b0241]

228. SO2 transport via diffusion (extracellular to periplasm)
   sulfur dioxide [extracellular] <-> sulfur dioxide [periplasm]
   Genes: phoE [b0241] or ompF [b0929] or ompN [b1377] or ompC [b2215]

229. sulfite transport via diffusion (extracellular to periplasm)
   Sulfite [extracellular] <-> Sulfite [periplasm]
   Genes: phoE [b0241] or ompF [b0929] or ompN [b1377] or ompC [b2215]

230. sulfate transport via diffusion (extracellular to periplasm)
   Sulfate [extracellular] <-> Sulfate [periplasm]
   Genes: phoE [b0241] or ompF [b0929] or ompN [b1377] or ompC [b2215]

231. spermidine transport via diffusion (extracellular to periplasm)
   Spermidine [extracellular] <-> Spermidine [periplasm]
   Genes: phoE [b0241] or ompF [b0929] or ompN [b1377] or ompC [b2215]

232. succinate transport via diffusion (extracellular to periplasm)
   Succinate [extracellular] <-> Succinate [periplasm]
   Genes: phoE [b0241] or ompF [b0929] or ompN [b1377] or ompC [b2215]

233. sucrose transport transport via diffusion (extracellular to periplasm)
   Sucrose [extracellular] <-> Sucrose [periplasm]
   Genes: phoE [b0241] or ompF [b0929] or ompN [b1377] or ompC [b2215]

234. sulfoaceate transport via diffusion (extracellular to periplasm)
   sulfoacetate [extracellular] <-> sulfoacetate [periplasm]
   Genes: ompN [b1377] or ompC [b2215] or phoE [b0241] or ompF [b0929]

235. D-tartrate transport via diffusion (extracellular to periplasm)
   D-tartrate [extracellular] <-> D-tartrate [periplasm]
   Genes: ompN [b1377] or ompC [b2215] or phoE [b0241] or ompF [b0929]

236. Tartrate transport via diffusion (extracellular to periplasm)
   L-tartrate [extracellular] <-> L-tartrate [periplasm]
   Genes: phoE [b0241] or ompF [b0929] or ompN [b1377] or ompC [b2215]

237. taurine transport via diffusion (extracellular to periplasm)
   Taurine [extracellular] <-> Taurine [periplasm]
   Genes: phoE [b0241] or ompF [b0929] or ompN [b1377] or ompC [b2215]

238. Thiocyanate transport via diffusion (extracellular to periplasm)
   Thiocyanate [extracellular] <-> Thiocyanate [periplasm]
   Genes: phoE [b0241] or ompF [b0929] or ompN [b1377] or ompC [b2215]

239. thymidine transport via diffusion (extracellular to periplasm)
   Thymidine [extracellular] <-> Thymidine [periplasm]
   Genes: phoE [b0241] or ompF [b0929] or ompN [b1377] or ompC [b2215]

240. Thiamine transport via diffusion (extracellular to periplasm)
   Thiamin [extracellular] <-> Thiamin [periplasm]
   Genes: phoE [b0241] or ompF [b0929] or ompN [b1377] or ompC [b2215]

241. phospho-L-threonine transport via diffusion (extracellular to periplasm)
   L-Threonine O-3-phosphate [extracellular] <-> L-Threonine O-3-phosphate [periplasm]
   Genes: phoE [b0241] or ompF [b0929] or ompN [b1377] or ompC [b2215]

242. L-threonine transport via diffusion (extracellular to periplasm)
   L-Threonine [extracellular] <-> L-Threonine [periplasm]
   Genes: phoE [b0241] or ompF [b0929] or ompN [b1377] or ompC [b2215]

243. thymine transport via diffusion (extracellular to periplasm)
   Thymine [extracellular] <-> Thymine [periplasm]
   Genes: ompF [b0929] or ompN [b1377] or ompC [b2215] or phoE [b0241]

244. Trimethylamine N-oxide transport via diffusion (extracellular to periplasm)
   Trimethylamine N-oxide [extracellular] <-> Trimethylamine N-oxide [periplasm]
   Genes: phoE [b0241] or ompF [b0929] or ompN [b1377] or ompC [b2215]

245. Trimethylamine transport via diffusion (extracellular to periplasm)
   trimethylamine [extracellular] <-> trimethylamine [periplasm]
   Genes: phoE [b0241] or ompF [b0929] or ompN [b1377] or ompC [b2215]

246. trehalose transport via diffusion (extracellular to periplasm)
   Trehalose [extracellular] <-> Trehalose [periplasm]
   Genes: phoE [b0241] or ompF [b0929] or ompN [b1377] or ompC [b2215]

247. L-tryptophan transport via diffusion (extracellular to periplasm)
   L-Tryptophan [extracellular] <-> L-Tryptophan [periplasm]
   Genes: phoE [b0241] or ompF [b0929] or ompN [b1377] or ompC [b2215]

248. thiosulfate transport via diffusion (extracellular to periplasm)
   Thiosulfate [extracellular] <-> Thiosulfate [periplasm]
   Genes: phoE [b0241] or ompF [b0929] or ompN [b1377] or ompC [b2215]

249. Tetracycline transport via diffusion (extracellular to periplasm)
   tetracycline [extracellular] <-> tetracycline [periplasm]
   Genes: ompN [b1377] or ompC [b2215] or ompF [b0929] or phoE [b0241]

250. tungstate transport via diffusion (extracellular to periplasm)
   tungstate [extracellular] <-> tungstate [periplasm]
   Genes: ompC [b2215] or ompN [b1377] or phoE [b0241] or ompF [b0929]

251. tyramine transport via diffusion (extracellular to periplasm)
   Tyramine [extracellular] <-> Tyramine [periplasm]
   Genes: phoE [b0241] or ompF [b0929] or ompN [b1377] or ompC [b2215]

252. phopho-L-tyrosine transport via diffusion (extracellular to periplasm)
   Phosphotyrosine [extracellular] <-> Phosphotyrosine [periplasm]
   Genes: ompC [b2215] or phoE [b0241] or ompF [b0929] or ompN [b1377]

253. L-tyrosine transport via diffusion (extracellular to periplasm)
   L-Tyrosine [extracellular] <-> L-Tyrosine [periplasm]
   Genes: phoE [b0241] or ompF [b0929] or ompN [b1377] or ompC [b2215]

254. UDP-N-acetyl-D-glucosamine transport via diffusion (extracellular to periplasm)
   UDP-N-acetyl-D-glucosamine [extracellular] <-> UDP-N-acetyl-D-glucosamine [periplasm]
   Genes: phoE [b0241] or ompF [b0929] or ompN [b1377] or ompC [b2215]

255. UDP-N-acetyl-D-galactosamine transport via diffusion (extracellular to periplasm)
   UDP-N-acetyl-D-galactosamine [extracellular] <-> UDP-N-acetyl-D-galactosamine [periplasm]
   Genes: phoE [b0241] or ompF [b0929] or ompN [b1377] or ompC [b2215]

256. UDPgalactose transport via diffusion (extracellular to periplasm)
   UDPgalactose [extracellular] <-> UDPgalactose [periplasm]
   Genes: phoE [b0241] or ompF [b0929] or ompN [b1377] or ompC [b2215]

257. UDP-D-glucuronate transport via diffusion (extracellular to periplasm)
   UDP-D-glucuronate [extracellular] <-> UDP-D-glucuronate [periplasm]
   Genes: phoE [b0241] or ompF [b0929] or ompN [b1377] or ompC [b2215]

258. UDPglucose transport via diffusion (extracellular to periplasm)
   UDPglucose [extracellular] <-> UDPglucose [periplasm]
   Genes: phoE [b0241] or ompF [b0929] or ompN [b1377] or ompC [b2215]

259. UMP transport via diffusion (extracellular to periplasm)
   UMP [extracellular] <-> UMP [periplasm]
   Genes: ompF [b0929] or ompN [b1377] or ompC [b2215] or phoE [b0241]

260. uracil transport via diffusion (extracellular to periplasm)
   Uracil [extracellular] <-> Uracil [periplasm]
   Genes: phoE [b0241] or ompF [b0929] or ompN [b1377] or ompC [b2215]

261. Urea transport via diffusion (extracellular to periplasm)
   Urea [extracellular] <-> Urea [periplasm]
   Genes: phoE [b0241] or ompF [b0929] or ompN [b1377] or ompC [b2215]

262. L-valine transport via diffusion (extracellular to periplasm)
   L-Valine [extracellular] <-> L-Valine [periplasm]
   Genes: phoE [b0241] or ompF [b0929] or ompN [b1377] or ompC [b2215]

263. xanthine transport via diffusion (extracellular to periplasm)
   Xanthine [extracellular] <-> Xanthine [periplasm]
   Genes: phoE [b0241] or ompF [b0929] or ompN [b1377] or ompC [b2215]

264. XMP transport via diffusion (extracellular to periplasm)
   Xanthosine 5'-phosphate [extracellular] <-> Xanthosine 5'-phosphate [periplasm]
   Genes: phoE [b0241] or ompF [b0929] or ompN [b1377] or ompC [b2215]

265. xanthosine transport via diffusion (extracellular to periplasm)
   Xanthosine [extracellular] <-> Xanthosine [periplasm]
   Genes: phoE [b0241] or ompF [b0929] or ompN [b1377] or ompC [b2215]

266. L-xylulose transport via diffusion (extracellular to periplasm)
   L-Xylulose [extracellular] <-> L-Xylulose [periplasm]
   Genes: phoE [b0241] or ompF [b0929] or ompN [b1377] or ompC [b2215]

267. D-xylose transport via diffusion (extracellular to periplasm)
   D-Xylose [extracellular] <-> D-Xylose [periplasm]
   Genes: phoE [b0241] or ompF [b0929] or ompN [b1377] or ompC [b2215]

268. zinc (Zn+2) transport via diffusion (extracellular to periplasm)
   Zinc [extracellular] <-> Zinc [periplasm]
   Genes: phoE [b0241] or ompF [b0929] or ompN [b1377] or ompC [b2215]